D-Amino acid metabolism - Mycobacterium avium subsp. paratuberculosis E1
KEGG pathway mavi00470
Organism: Mycobacterium avium subsp. paratuberculosis E1 (Prokaryotes > Bacteria > Actinomycetota > Mycobacterium)
Projected from a reference pathway through KEGG orthologs, so not all of it need apply to this organism.
Class: Metabolism > Metabolism of other amino acids

Reactions
cis-4-Hydroxy-D-proline => 1-Pyrroline-4-hydroxy-2-carboxylate. cis-4-Hydroxy-D-proline + Oxygen <=> 1-Pyrroline-4-hydroxy-2-carboxylate + Hydrogen peroxide (R04221, EC 1.4.3.3). Catalysed by D-amino-acid oxidase: RC58_10995.
D-Ornithine => 5-Amino-2-oxopentanoic acid. D-Ornithine + H2O + Oxygen <=> 5-Amino-2-oxopentanoic acid + Ammonia + Hydrogen peroxide (R02457, EC 1.4.3.3). Catalysed by D-amino-acid oxidase: RC58_10995.
D-Arginine => 5-Guanidino-2-oxopentanoate. D-Arginine + H2O + Oxygen <=> 5-Guanidino-2-oxopentanoate + Ammonia + Hydrogen peroxide (R02923, EC 1.4.3.3). Catalysed by D-amino-acid oxidase: RC58_10995.
D-Alanine => D-Alanyl-D-alanine. ATP + 2 D-Alanine <=> ADP + Orthophosphate + D-Alanyl-D-alanine (R01150, EC 6.3.2.4). Catalysed by D-alanine-D-alanine ligase: RC58_03830.
D-Glutamine => D-Glutamate. D-Glutamine + H2O <=> D-Glutamate + Ammonia (R01579, EC 3.5.1.2). Catalysed by phosphoribosylformylglycinamidine synthase subunit PurQ / glutaminase: RC58_16080.
D-Glutamate => UDP-N-acetylmuramoyl-L-alanyl-D-glutamate. ATP + UDP-N-acetylmuramoyl-L-alanine + D-Glutamate <=> ADP + Orthophosphate + UDP-N-acetylmuramoyl-L-alanyl-D-glutamate (R02783, EC 6.3.2.9). Catalysed by UDP-N-acetylmuramoylalanine--D-glutamate ligase: murD (RC58_09625).
L-Glutamate <=> D-Glutamate (R00260, EC 5.1.1.3). Catalysed by glutamate racemase: RC58_06935.
D-Proline => 1-Pyrroline-2-carboxylate. D-Proline + Oxygen <=> 1-Pyrroline-2-carboxylate + Hydrogen peroxide (R02894, EC 1.4.3.3). Catalysed by D-amino-acid oxidase: RC58_10995.
LL-2,6-Diaminoheptanedioate <=> meso-2,6-Diaminoheptanedioate (R02735, EC 5.1.1.7). Catalysed by diaminopimelate epimerase: RC58_04770.
meso-2,6-Diaminoheptanedioate => L-Lysine. meso-2,6-Diaminoheptanedioate <=> L-Lysine + CO2 (R00451, EC 4.1.1.20). Catalysed by diaminopimelate decarboxylase: RC58_06700, RC58_14250.
